Biosynthesis of unsaturated fatty acids - Salmonella enterica subsp. enterica serovar Gallinarum 287/91
KEGG pathway seg01040
Organism: Salmonella enterica subsp. enterica serovar Gallinarum 287/91 (Prokaryotes > Bacteria > Enterobacteria > Salmonella)
Projected from a reference pathway through KEGG orthologs, so not all of it need apply to this organism.
Class: Metabolism > Lipid metabolism

## Reactions
Palmitoyl-CoA => Hexadecanoic acid. Palmitoyl-CoA + H2O <=> CoA + Hexadecanoic acid (R01274, EC 3.1.2.2, 3.1.2.20, 3.1.2.-). Catalysed by acyl-CoA thioesterase I: tesA (SG0517); acyl-CoA thioesterase II: tesB (SG0475); acyl-CoA thioesterase: yciA (SG1379).
